Cardiolipin Biosynthesis CL(13:0/14:0/25:0/25:0) (SMP0303669)

Organism: Mus musculus
Category: Metabolite Pathway / Metabolic

Summary:
Cardiolipin (CL) is an important component of the inner mitochondrial membrane where it constitutes about 20% of the total lipid composition. It is essential for the optimal function of numerous enzymes that are involved in mitochondrial energy metabolism (Wikipedia). Cardiolipin biosynthesis occurs mainly in the mitochondria, but there also exists an alternative synthesis route for CDP-diacylglycerol that takes place in the endoplasmic reticulum. This second route may supplement this pathway. All membrane-localized enzymes are coloured dark green in the image. First, dihydroxyacetone phosphate (or glycerone phosphate) from glycolysis is used by the cytosolic enzyme glycerol-3-phosphate dehydrogenase [NAD(+)] to synthesize sn-glycerol 3-phosphate. Second, the mitochondrial outer membrane enzyme glycerol-3-phosphate acyltransferase esterifies an acyl-group to the sn-1 position of sn-glycerol 3-phosphate to form 1-acyl-sn-glycerol 3-phosphate (lysophosphatidic acid or LPA). Third, the enzyme 1-acyl-sn-glycerol-3-phosphate acyltransferase converts LPA into phosphatidic acid (PA or 1,2-diacyl-sn-glycerol 3-phosphate) by esterifying an acyl-group to the sn-2 position of the glycerol backbone. PA is then transferred to the inner mitochondrial membrane to continue cardiolipin synthesis. Fourth, magnesium-dependent phosphatidate cytidylyltransferase catalyzes the conversion of PA into CDP-diacylglycerol. Fifth, CDP-diacylglycerol--glycerol-3-phosphate 3-phosphatidyltransferase synthesizes phosphatidylglycerophosphate (PGP). Sixth, phosphatidylglycerophosphatase and protein-tyrosine phosphatase dephosphorylates PGP to form phosphatidylglycerol (PG). Last, cardiolipin synthase catalyzes the synthesis of cardiolipin by transferring a phosphatidyl group from a second CDP-diacylglycerol to PG. It requires a divalent metal cation cofactor.

Reactions among these elements:
1. Dihydroxyacetone phosphate + NADH => Glycerol 3-phosphate + NAD; catalyst: Glycerol-3-phosphate dehydrogenase [NAD(+)], cytoplasmic (Gpd1)

Proteins:
Glycerol-3-phosphate dehydrogenase [NAD(+)], cytoplasmic (Gpd1, P13707); Glycerol-3-phosphate dehydrogenase [NAD(+)], cytoplasmic (Gpd1, Q5DTS5); 1-Acyl-sn-glycerol-3-phosphate acyltransferase epsilon (Agpat5, Q9D1E8); 1-acyl-sn-glycerol-3-phosphate acyltransferase epsilon (Agpat5, Q8CGN6); Phosphatidate cytidylyltransferase 2 (Cds2, Q99L43); Phosphatidate cytidylyltransferase 2 (Cds2, Q6NSU1); CDP-diacylglycerol--glycerol-3-phosphate 3-phosphatidyltransferase, mitochondrial (Pgs1, Q8BHF7); CDP-diacylglycerol--glycerol-3-phosphate 3-phosphatidyltransferase, mitochondrial (Pgs1, Q8R4R7); Phosphatidylglycerophosphatase and protein-tyrosine phosphatase 1 (Ptpmt1, Q66GT5); Phosphatidylglycerophosphatase and protein-tyrosine phosphatase 1 (Ptpmt1, Q9D622); Glycerol-3-phosphate acyltransferase; Cardiolipin synthase

Genes in the diagram:
Gpam, Crls1

Metabolites:
CDP-DG(25:0/25:0); Coenzyme A; Cytidine monophosphate; Cytidine triphosphate; Dihydroxyacetone phosphate; Glycerol 3-phosphate; Hydrogen Ion; NAD; NADH; PG(16:0/16:0); Phosphate; Pyrophosphate; Tetradecanoyl-CoA ; Tridecanoyl-CoA; Water

References:
PMID 3027100, PMID 3755721, PMID 3015943, PMID 1721057, PMID 16682971, PMID 16141072